1206743.4 (emmamglass/ProbioticsAndWomensHealth): Sulfur metabolism
Organism: Nocardia veterana NBRC 100344
8 reactions and 33 genes.
The model file names no subsystems; reactions are grouped by the subsystem or pathway that their identifiers have in BiGG, VMH, KEGG or MetaCyc, so a group may be only a fragment of its pathway.
Gene identifiers with a prefix, such as mrd:Mrad2831_5869, appear to be sequence matches in KEGG and can belong to other species.

1. alkanesulfonate, reduced-FMN:oxygen oxidoreductase (rxn07204_c), EC 1.14.14.5
   Alkanesulfonate + O2 + FMNH2 <-> Sulfite + H2O + FMN + RCHO  (cytosol)
   Genes: mrd:Mrad2831_5869 or ppsc:EHS13_09325 or calo:Cal7507_1273 or pam:PANA_1376 or bra:BRADO4512 or vma:VAB18032_06975 or rle:pRL90242 or ret:RHE_PB00125 or nad:NCTC11293_03657 or calo:Cal7507_0667 or toq:HCG51_03675 or nno:NONO_c44750 or pvr:PverR02_03535 or bic:LMTR13_01200 or cwo:Cwoe_4850 or bbt:BBta_4737 or nno:NONO_c02470 or ret:RHE_PB00119 or meti:DK427_08885 or nno:NONO_c48420

2. thiosulfate:cyanide sulfurtranserase (rxn01416_c), EC 2.8.1.1
   HCN + H2S2O3 <-> Thiocyanate + H+ + Sulfite  (cytosol)
   Genes: nno:NONO_c11490 or rop:ROP_30000 or nno:NONO_c11890 or nno:NONO_c06180

3. Sulfite Reductase (Ferredoxin) (rxn32796_c), EC 1.8.7.1
   6 H+ + Sulfite + 6 Reducedferredoxin <-> 3 H2O + H2S + 6 Oxidizedferredoxin  (cytosol)
   Genes: ncy:NOCYR_1487

4. Sulfite:ferricytochrome-c oxidoreductase (rxn00378_c), EC 1.8.2.1
   H2O + Sulfite + 2 Cytochrome c3+ <-> Sulfate + 3 H+ + 2 Cytochrome c2+  (cytosol)
   Genes: scya:EJ357_02505

5. Phosphoadenylyl-Sulfate Reductase (Thioredoxin) (rxn33736_c), EC 1.8.4.8
   3-phosphoadenylylsulfate + trdrd <-> Adenosine 3-5-bisphosphate + H+ + Sulfite + trdox  (cytosol)
   Genes: nno:NONO_c58330

6. 3'-Phospho-5'-Adenylyl Sulfate 3'-Phosphohydrolase (rxn33222_c), EC 3.1.3.7
   H2O + 3-phosphoadenylylsulfate -> Phosphate + APS  (cytosol)
   Genes: nno:NONO_c43270 or rha:RHA1_ro01517 or nno:NONO_c54970

7. Amp,Sulfite:Acceptor Oxidoreductase (Adenosine-5'-Phosphosulfate-Forming) (rxn11934_c), EC 1.8.99.2
   APS + FADH2 -> FAD + AMP + H+ + Sulfite  (cytosol)
   Genes: deo:CAY53_05540 or hals:D7D81_17750

8. dimethyl sulfide:menaquinone oxidoreductase (rxn16343_c), EC 1.8.5.3
   Methyl sulfide + H2O + mql7 <-> DMSO + Menaquinol  (cytosol)
   Genes: mmk:MU9_401

Genes: mrd:Mrad2831_5869, ppsc:EHS13_09325, calo:Cal7507_1273, pam:PANA_1376, bra:BRADO4512, vma:VAB18032_06975, rle:pRL90242, ret:RHE_PB00125, nad:NCTC11293_03657, calo:Cal7507_0667, toq:HCG51_03675, nno:NONO_c44750, pvr:PverR02_03535, bic:LMTR13_01200, cwo:Cwoe_4850, bbt:BBta_4737, nno:NONO_c02470, ret:RHE_PB00119, meti:DK427_08885, nno:NONO_c48420, nno:NONO_c43270, rha:RHA1_ro01517, nno:NONO_c54970, nno:NONO_c11490, rop:ROP_30000, nno:NONO_c11890, nno:NONO_c06180, ncy:NOCYR_1487, deo:CAY53_05540, hals:D7D81_17750, mmk:MU9_401, scya:EJ357_02505, nno:NONO_c58330